One subsystem of Skeletal Muscle ['T1(81358)'] (ACabbia/tissueModels-distance), a genome-scale metabolic model of an organism or community that the file does not name: 17 reactions and 12 genes.
The model file names no subsystems; reactions are grouped by the subsystem or pathway that their identifiers have in BiGG, VMH, KEGG or MetaCyc, so a group may be only a fragment of its pathway.

reaction | equation | compartment | EC | gene rule | PMID
3-sulfino-alanine transaminase (irreversible) | 3-sulfino-L-alanine(1-) + 2-oxoglutarate(2-) + H+ => 3-sulfinylpyruvic acid + L-glutamate(1-) | cytoplasm | 2.6.1.1 | HGNC:4432 | -
3-sulfinopyruvate hydrolase (spotaneous reaction) | 3-sulfinylpyruvic acid + H2O => H+ + pyruvate + hydrogensulfite | cytoplasm | 3.13.1 | - | -
3-Mercaptopyruvate:cyanide sulfurtransferase Cysteine metabolism EC:2.8.1.2 | H+ + 3-mercaptopyruvate + hydrogensulfite => hydroxidodioxidosulfidosulfate(1-) + pyruvate | cytoplasm | - | HGNC:12388 or HGNC:7223 | -
sulfite oxidase | 2 ferricytochrome c [mitochondrion] + H2O [cytoplasm] + hydrogensulfite [cytoplasm] => 2 ferrocytochrome c [mitochondrion] + 2 H+ [cytoplasm] + sulfate [cytoplasm] | several | 1.8.2.1 | HGNC:11460 | -
cysteine transaminase | 2-oxoglutarate(2-) + L-cysteine <=> L-glutamate(1-) + 3-mercaptopyruvate | cytoplasm | 2.6.1.1, 2.6.1.3 | HGNC:4432 | -
L-Cysteate:2-oxoglutarate aminotransferase | L-cysteate(1-) + 2-oxoglutarate(2-) <=> 3-sulfonatopyruvate(2-) + L-glutamate(1-) | cytoplasm | 2.6.1.1 | HGNC:4432 | -
L-sulfolactate dehydrogenase (NAD+) | NAD(1-) + (S)-3-sulfonatolactate(2-) <=> 3-sulfonatopyruvate(2-) + H+ + NADH(2-) | cytoplasm | 1.1.1.310 | HGNC:17836 or HGNC:6970 | -
3-mercaptopyruvate sulfurtransferase | hydrogen cyanide + 3-mercaptopyruvate => H+ + pyruvate + thiocyanate | cytoplasm | 2.8.1.2 | HGNC:7223 | -
3-sulfino-alanine transaminase (irreversible), mitochondrial | 3-sulfino-L-alanine(1-) + 2-oxoglutarate(2-) + H+ => 3-sulfinylpyruvic acid + L-glutamate(1-) | mitochondrion | 2.6.1.1 | HGNC:4433 | -
3-sulfinopyruvate hydrolase (spotaneous reaction), mitochondrial | 3-sulfinylpyruvic acid + H2O => H+ + pyruvate + hydrogensulfite | mitochondrion | 3.13.1 | - | -
cysteine transaminase (mitochondrial) | 2-oxoglutarate(2-) + L-cysteine <=> L-glutamate(1-) + 3-mercaptopyruvate | mitochondrion | 2.6.1.1, 2.6.1.3 | HGNC:4433 | -
L-Cysteate:2-oxoglutarate aminotransferase, mitochondrial | L-cysteate(1-) + 2-oxoglutarate(2-) <=> 3-sulfonatopyruvate(2-) + L-glutamate(1-) | mitochondrion | 2.6.1.1 | HGNC:4433 | -
L-sulfolactate dehydrogenase (NAD+), mitochondrial | NAD(1-) + (S)-3-sulfonatolactate(2-) <=> 3-sulfonatopyruvate(2-) + H+ + NADH(2-) | mitochondrion | 1.1.1.310 | HGNC:6971 | -
adenylyl-sulfate kinase | 5'-adenylyl sulfate(2-) + ATP(4-) => ADP(3-) + H+ + 3'-phosphonato-5'-adenylyl sulfate(4-) | cytoplasm | 2.7.1.25 | HGNC:8603 or HGNC:8604 | -
alanyl aminopeptidase (cys-gly) | L-cysteinylglycine + H2O => L-cysteine + glycine | cytoplasm | 3.4.11.1, 3.4.11.2, 3.4.11.23 | HGNC:500 | -
3,5-bisphosphate nucleotidase | H2O + adenosine 3',5'-bismonophosphate(4-) => AMP(2-) + phosphate | cytoplasm | 3.1.3.7, 3.1.3.97 | HGNC:1096 | -
L-sulfolactate transport (cytosol to extracellular) | (S)-3-sulfonatolactate(2-) [cytoplasm] => (S)-3-sulfonatolactate(2-) [extracellular space] | several | - | - | -

Genes: HGNC:4432, HGNC:4433, HGNC:8603, HGNC:8604, HGNC:500, HGNC:1096, HGNC:7223, HGNC:17836, HGNC:6970, HGNC:6971, HGNC:12388, HGNC:11460

Subsystem: Cysteine Metabolism